2775506928_genes (wtscott31/megasphaera-mjr8396c-gem): urea cycle
Organism: an organism or community that the file does not name
5 reactions and 5 genes.

1. Carbon-dioxide:ammonia ligase (ADP-forming,carbamate-phosphorylating) (rxn00113_c0), EC 6.3.4.16
   H2O + CO2 + NH3 + 2 ATP -> Phosphate + 3 H+ + 2 ADP + Carbamoylphosphate  (cytosol)
   Genes: 2776381329
   KEGG R00149; MetaNetX MNXR96884

2. Carbamoyl-phosphate:L-ornithine carbamoyltransferase (rxn01019_c0), EC 2.1.3.3
   Carbamoylphosphate + Ornithine -> Phosphate + H+ + Citrulline  (cytosol)
   Genes: 2776382917
   KEGG R01398; MetaNetX MNXR102137

3. L-Citrulline:L-aspartate ligase (AMP-forming) (rxn01434_c0), EC 6.3.4.5
   ATP + L-Aspartate + Citrulline -> PPi + 2 H+ + AMP + L-Argininosuccinate  (cytosol)
   Genes: 2776381787
   MetaNetX MNXR95949

4. 2-(Nomega-L-arginino)succinate arginine-lyase (fumarate-forming) (rxn00802_c0), EC 4.3.2.1
   L-Argininosuccinate <-> Fumarate + L-Arginine  (cytosol)
   Genes: 2776381786
   MetaNetX MNXR95948

5. rxn07456 (rxn07456_c0), EC 6.3.5.5
   NH3 + 2 ATP + H2CO3 -> Phosphate + 2 H+ + 2 ADP + Carbamoylphosphate  (cytosol)
   Genes: 2776381328 and 2776381329
   KEGG R07641; MetaNetX MNXR96486

Genes: 2776381329, 2776381786, 2776382917, 2776381787, 2776381328